Glyoxylate and dicarboxylate metabolism in Helicobacter pylori GAM118Bi
Subsystem of AGORA2 Helicobacter pylori GAM118Bi, a genome-scale metabolic model of Helicobacter pylori GAM118Bi, version 2.01. It holds 3 reactions and 2 genes.
Reactions are grouped by the subsystem they have in other AGORA2 strains.

reaction | equation | compartment | EC | gene rule | PMID
GLYCTO1: Glycolate oxidase | glycolate + O2 -> glyoxylate + Hydrogen peroxide | cytoplasm | 1.1.3.15 | HMPREF1399_RS08100 | -
GLXO1: Glyoxylate Oxidase | glyoxylate + H2O + NAD+ -> 2 H+ + NADH + oxalate(2-) | cytoplasm | - | WP_001935390.1 | -
HAOR: (S)-2-Hydroxy-acid:oxygen 2-oxidoreductase | O2 + (S)-2-Hydroxy acid <-> 2-Oxocarboxylate + Hydrogen peroxide | cytoplasm | - | HMPREF1399_RS08100 | -

Genes: WP_001935390.1, HMPREF1399_RS08100